Polyprenyl Metabolism in an organism or community that the file does not name
Subsystem of SRR9275185.asm1 (Gibbons-Lab/2021_microbiome_course_data), a genome-scale metabolic model of an organism or community that the file does not name. It holds 8 reactions and 3 genes.
The model file names no subsystems; reactions are grouped by the subsystem or pathway that their identifiers have in BiGG, VMH, KEGG or MetaCyc, so a group may be only a fragment of its pathway.

- 2-C-methyl-D-erythritol 2,4-cyclodiphosphate + 2 Reduced ferredoxin → 2 Oxidized ferredoxin + H2O + Hmbpp c in the cytosol. HMEDS, encoded by k141_24_128.
- 2 H+ + Hmbpp c + NADH → H2O + Isopentenyl diphosphate + NAD+ in the cytosol. HMEDR, encoded by k141_55_122.
- Farnesyl diphosphate + 7 Isopentenyl diphosphate → (E,E,E,E,E,E,E,Z,Z) Decaprenyl diphosphate + 7 Diphosphate in the cytosol. DCPDPS, no gene assigned.
- (E,E,E,E,E,E,E,Z,Z) Decaprenyl diphosphate + Isopentenyl diphosphate + H+ → Diphosphate + Undecaprenyl diphosphate in the cytosol. UDPDPS2, encoded by k141_24_131.
- Farnesyl diphosphate + 7 Isopentenyl diphosphate → All trans Decaprenyl diphosphate + 7 Diphosphate in the cytosol. Decaprenyl synthase (EC 2.5.1.91), encoded by k141_24_131.
- All trans Decaprenyl diphosphate + Isopentenyl diphosphate + H+ → Diphosphate + Undecaprenyl diphosphate in the cytosol. Undecaprenyl-diphosphate synthase, encoded by k141_24_131.
- Geranylgeranyl diphosphate + 7 Isopentenyl diphosphate + H+ → 7 Diphosphate + Undecaprenyl diphosphate in the cytosol. IPDPUDCT, encoded by k141_24_131.
- 2-C-methyl-D-erythritol 2,4-cyclodiphosphate + H+ → 1-hydroxy-2-methyl-2-(E)-butenyl 4-diphosphate + H2O in the cytosol. 2C-methyl-D-erythritol 2,4 cyclodiphosphate dehydratase, encoded by k141_24_128.